Pathway: Biosynthesis of secondary metabolites - Jejuibacter calystegiae (part 1 of 3)
KEGG pathway izh01110
Organism: Jejuibacter calystegiae (Prokaryotes > Bacteria > Enterobacteria > Jejuibacter)
Projected from a reference pathway through KEGG orthologs, so not all of it need apply to this organism.
Class: Pathway map

Heme biosynthesis, plants and bacteria, glutamate => heme (module M00121, complete in this genome):
1) L-Glutamate <=> L-Glutamyl-tRNA(Glu). tRNA(Glu) + L-Glutamate + ATP <=> L-Glutamyl-tRNA(Glu) + Diphosphate + AMP (R05578, EC 6.1.1.17). Catalysed by glutamyl-tRNA synthetase: gltX (FEM41_22885).
2) L-Glutamyl-tRNA(Glu) <=> (S)-4-Amino-5-oxopentanoate. L-Glutamyl-tRNA(Glu) + NADPH + H+ <=> (S)-4-Amino-5-oxopentanoate + tRNA(Glu) + NADP+ (R04109, EC 1.2.1.70). Catalysed by glutamyl-tRNA reductase: hemA (FEM41_19335).
3) (S)-4-Amino-5-oxopentanoate <=> 5-Aminolevulinate. 5-Aminolevulinate <=> (S)-4-Amino-5-oxopentanoate (R02272, EC 5.4.3.8). Catalysed by glutamate-1-semialdehyde 2,1-aminomutase: hemL (FEM41_09930).
4) 5-Aminolevulinate <=> Porphobilinogen. 2 5-Aminolevulinate <=> Porphobilinogen + 2 H2O (R00036, EC 4.2.1.24). Catalysed by porphobilinogen synthase: hemB (FEM41_10735).
5) Porphobilinogen <=> Hydroxymethylbilane. 4 Porphobilinogen + H2O <=> Hydroxymethylbilane + 4 Ammonia (R00084, EC 2.5.1.61). Catalysed by hydroxymethylbilane synthase: hemC (FEM41_06660).
6) Hydroxymethylbilane <=> Uroporphyrinogen III. Hydroxymethylbilane <=> Uroporphyrinogen III + H2O (R03165, EC 4.2.1.75). Catalysed by uroporphyrinogen-III synthase: hemD (FEM41_06655).
7) Uroporphyrinogen III <=> Coproporphyrinogen III. Uroporphyrinogen III <=> Coproporphyrinogen III + 4 CO2 (R03197, EC 4.1.1.37). Catalysed by uroporphyrinogen decarboxylase: hemE (FEM41_07060).
8) Coproporphyrinogen III <=> Protoporphyrinogen IX. Coproporphyrinogen III + Oxygen <=> Protoporphyrinogen IX + 2 CO2 + 2 H2O (R03220, EC 1.3.3.3). Catalysed by coproporphyrinogen III oxidase: hemF (FEM41_23020). Alternatively: Coproporphyrinogen III + 2 S-Adenosyl-L-methionine <=> Protoporphyrinogen IX + 2 CO2 + 2 L-Methionine + 2 5'-Deoxyadenosine (R06895, EC 1.3.98.3). Catalysed by oxygen-independent coproporphyrinogen III oxidase: hemN (FEM41_05375).
9) Protoporphyrinogen IX <=> Protoporphyrin. Protoporphyrinogen IX + 3 Oxygen <=> Protoporphyrin + 3 Hydrogen peroxide (R03222, EC 1.3.3.4). Catalysed by protoporphyrinogen/coproporphyrinogen III oxidase: FEM41_11870. Alternatively: Protoporphyrinogen IX + 3 Quinone <=> Protoporphyrin + 3 Hydroquinone (R09489, EC 1.3.5.3). Catalysed by menaquinone-dependent protoporphyrinogen oxidase: hemG (FEM41_06885).
10) Protoporphyrin <=> Heme. Protoporphyrin + Fe2+ <=> Heme + 2 H+ (R00310, EC 4.98.1.1). Catalysed by protoporphyrin/coproporphyrin ferrochelatase: FEM41_11280.

Valine/isoleucine biosynthesis, pyruvate => valine / 2-oxobutanoate => isoleucine (module M00019, complete in this genome):
1) Pyruvate <=> (S)-2-Acetolactate. (S)-2-Acetolactate + CO2 <=> 2 Pyruvate (R00226, EC 2.2.1.6). Catalysed by acetolactate synthase I/II/III large subunit: FEM41_00930, alsS (FEM41_01365), FEM41_06505, ilvI (FEM41_09445), FEM41_19490; acetolactate synthase I/III small subunit: ilvN (FEM41_09450); acetolactate synthase II small subunit: ilvM (FEM41_06510).
2) (S)-2-Acetolactate <=> 3-Hydroxy-3-methyl-2-oxobutanoic acid (R05071, EC 1.1.1.86). Catalysed by ketol-acid reductoisomerase: ilvC (FEM41_06535).
3) 3-Hydroxy-3-methyl-2-oxobutanoic acid <=> (R)-2,3-Dihydroxy-3-methylbutanoate. (R)-2,3-Dihydroxy-3-methylbutanoate + NADP+ <=> 3-Hydroxy-3-methyl-2-oxobutanoic acid + NADPH + H+ (R04440, EC 1.1.1.86). Catalysed by ketol-acid reductoisomerase: ilvC.
* Alternative to steps 2-3: (S)-2-Acetolactate => (R)-2,3-Dihydroxy-3-methylbutanoate. (R)-2,3-Dihydroxy-3-methylbutanoate + NADP+ <=> (S)-2-Acetolactate + NADPH + H+ (R04439, EC 1.1.1.86). Catalysed by ketol-acid reductoisomerase: ilvC.
4) (R)-2,3-Dihydroxy-3-methylbutanoate <=> 3-Methyl-2-oxobutanoic acid. (R)-2,3-Dihydroxy-3-methylbutanoate <=> 3-Methyl-2-oxobutanoic acid + H2O (R04441, EC 4.2.1.9). Catalysed by dihydroxy-acid dehydratase: ilvD (FEM41_06520).
5) 3-Methyl-2-oxobutanoic acid <=> L-Valine. L-Valine + 2-Oxoglutarate <=> 3-Methyl-2-oxobutanoic acid + L-Glutamate (R01214, EC 2.6.1.42). Catalysed by branched-chain amino acid aminotransferase: FEM41_06515.
6) New starting compound: 2-Oxobutanoate <=> (S)-2-Aceto-2-hydroxybutanoate. Pyruvate + 2-Oxobutanoate <=> (S)-2-Aceto-2-hydroxybutanoate + CO2 (R08648, EC 2.2.1.6). Catalysed by acetolactate synthase I/II/III large subunit: FEM41_00930, alsS, FEM41_06505, ilvI, FEM41_19490; acetolactate synthase I/III small subunit: ilvN; acetolactate synthase II small subunit: ilvM.
7) (S)-2-Aceto-2-hydroxybutanoate <=> (R)-3-Hydroxy-3-methyl-2-oxopentanoate (R05069, EC 1.1.1.86). Catalysed by ketol-acid reductoisomerase: ilvC.
8) (R)-3-Hydroxy-3-methyl-2-oxopentanoate <=> (R)-2,3-Dihydroxy-3-methylpentanoate. (R)-2,3-Dihydroxy-3-methylpentanoate + NADP+ <=> (R)-3-Hydroxy-3-methyl-2-oxopentanoate + NADPH + H+ (R05068, EC 1.1.1.86). Catalysed by ketol-acid reductoisomerase: ilvC.
9) (R)-2,3-Dihydroxy-3-methylpentanoate <=> (S)-3-Methyl-2-oxopentanoic acid. (R)-2,3-Dihydroxy-3-methylpentanoate <=> (S)-3-Methyl-2-oxopentanoic acid + H2O (R05070, EC 4.2.1.9). Catalysed by dihydroxy-acid dehydratase: ilvD.
10) (S)-3-Methyl-2-oxopentanoic acid <=> L-Isoleucine. L-Isoleucine + 2-Oxoglutarate <=> (S)-3-Methyl-2-oxopentanoic acid + L-Glutamate (R02199, EC 2.6.1.42). Catalysed by branched-chain amino acid aminotransferase: FEM41_06515.

Histidine biosynthesis, PRPP => histidine (module M00026, complete in this genome):
1) 5-Phospho-alpha-D-ribose 1-diphosphate <=> 1-(5-Phospho-D-ribosyl)-ATP. 1-(5-Phospho-D-ribosyl)-ATP + Diphosphate <=> ATP + 5-Phospho-alpha-D-ribose 1-diphosphate (R01071, EC 2.4.2.17). Catalysed by ATP phosphoribosyltransferase: hisG (FEM41_21400).
2) 1-(5-Phospho-D-ribosyl)-ATP <=> Phosphoribosyl-AMP. 1-(5-Phospho-D-ribosyl)-ATP + H2O <=> Phosphoribosyl-AMP + Diphosphate (R04035, EC 3.6.1.31). Catalysed by phosphoribosyl-AMP cyclohydrolase / phosphoribosyl-ATP pyrophosphohydrolase: FEM41_21435.
3) Phosphoribosyl-AMP <=> 5-(5-Phospho-D-ribosylaminoformimino)-1-(5-phosphoribosyl)-imidazole-4-carboxamide. Phosphoribosyl-AMP + H2O <=> 5-(5-Phospho-D-ribosylaminoformimino)-1-(5-phosphoribosyl)-imidazole-4-carboxamide (R04037, EC 3.5.4.19). Catalysed by phosphoribosyl-AMP cyclohydrolase / phosphoribosyl-ATP pyrophosphohydrolase: FEM41_21435.
4) 5-(5-Phospho-D-ribosylaminoformimino)-1-(5-phosphoribosyl)-imidazole-4-carboxamide <=> N-(5'-Phospho-D-1'-ribulosylformimino)-5-amino-1-(5''-phospho-D-ribosyl)-4-imidazolecarboxamide (R04640, EC 5.3.1.16). Catalysed by phosphoribosylformimino-5-aminoimidazole carboxamide ribotide isomerase: hisA (FEM41_21425).
5) N-(5'-Phospho-D-1'-ribulosylformimino)-5-amino-1-(5''-phospho-D-ribosyl)-4-imidazolecarboxamide <=> D-erythro-1-(Imidazol-4-yl)glycerol 3-phosphate. N-(5'-Phospho-D-1'-ribulosylformimino)-5-amino-1-(5''-phospho-D-ribosyl)-4-imidazolecarboxamide + L-Glutamine <=> D-erythro-1-(Imidazol-4-yl)glycerol 3-phosphate + 1-(5'-Phosphoribosyl)-5-amino-4-imidazolecarboxamide + L-Glutamate (R04558, EC 4.3.2.10). Catalysed by imidazole glycerol-phosphate synthase subunit HisF: hisF (FEM41_21430); imidazole glycerol-phosphate synthase subunit HisH: hisH (FEM41_21420).
6) D-erythro-1-(Imidazol-4-yl)glycerol 3-phosphate <=> 3-(Imidazol-4-yl)-2-oxopropyl phosphate. D-erythro-1-(Imidazol-4-yl)glycerol 3-phosphate <=> 3-(Imidazol-4-yl)-2-oxopropyl phosphate + H2O (R03457, EC 4.2.1.19). Catalysed by imidazoleglycerol-phosphate dehydratase / histidinol-phosphatase: hisB (FEM41_21415).
7) 3-(Imidazol-4-yl)-2-oxopropyl phosphate <=> L-Histidinol phosphate. L-Histidinol phosphate + 2-Oxoglutarate <=> 3-(Imidazol-4-yl)-2-oxopropyl phosphate + L-Glutamate (R03243, EC 2.6.1.9). Catalysed by histidinol-phosphate aminotransferase: hisC (FEM41_21410).
8) L-Histidinol phosphate <=> L-Histidinol. L-Histidinol phosphate + H2O <=> L-Histidinol + Orthophosphate (R03013, EC 3.1.3.15). Catalysed by imidazoleglycerol-phosphate dehydratase / histidinol-phosphatase: hisB.
9) L-Histidinol <=> L-Histidinal. L-Histidinol + NAD+ <=> L-Histidinal + NADH + H+ (R03012, EC 1.1.1.23). Catalysed by histidinol dehydrogenase: hisD (FEM41_21405).
10) L-Histidinal <=> L-Histidine. L-Histidinal + H2O + NAD+ <=> L-Histidine + NADH + H+ (R01163, EC 1.1.1.23). Catalysed by histidinol dehydrogenase: hisD.

Riboflavin biosynthesis, plants and bacteria, GTP => riboflavin/FMN/FAD (module M00125, complete in this genome):
1) GTP <=> 2,5-Diamino-6-(5-phospho-D-ribosylamino)pyrimidin-4(3H)-one. GTP + 4 H2O <=> Formate + 2,5-Diamino-6-(5-phospho-D-ribosylamino)pyrimidin-4(3H)-one + 2 Orthophosphate (R00425, EC 3.5.4.25). Catalysed by GTP cyclohydrolase II: ribA (FEM41_18915).
2) 2,5-Diamino-6-(5-phospho-D-ribosylamino)pyrimidin-4(3H)-one <=> 5-Amino-6-(5'-phosphoribosylamino)uracil. 2,5-Diamino-6-(5-phospho-D-ribosylamino)pyrimidin-4(3H)-one + H2O <=> 5-Amino-6-(5'-phosphoribosylamino)uracil + Ammonia (R03459, EC 3.5.4.26). Catalysed by diaminohydroxyphosphoribosylaminopyrimidine deaminase / 5-amino-6-(5-phosphoribosylamino)uracil reductase: ribD (FEM41_10870).
3) 5-Amino-6-(5'-phosphoribosylamino)uracil <=> 5-Amino-6-(5'-phospho-D-ribitylamino)uracil. 5-Amino-6-(5'-phospho-D-ribitylamino)uracil + NADP+ <=> 5-Amino-6-(5'-phosphoribosylamino)uracil + NADPH + H+ (R03458, EC 1.1.1.193). Catalysed by diaminohydroxyphosphoribosylaminopyrimidine deaminase / 5-amino-6-(5-phosphoribosylamino)uracil reductase: ribD.
4) 5-Amino-6-(5'-phospho-D-ribitylamino)uracil <=> 5-Amino-6-(1-D-ribitylamino)uracil. 5-Amino-6-(5'-phospho-D-ribitylamino)uracil + H2O <=> 5-Amino-6-(1-D-ribitylamino)uracil + Orthophosphate (R07280, EC 3.1.3.104). Catalysed by FMN hydrolase / 5-amino-6-(5-phospho-D-ribitylamino)uracil phosphatase: FEM41_14090; FMN hydrolase / 5-amino-6-(5-phospho-D-ribitylamino)uracil phosphatase: yigB (FEM41_06695).
5) New starting compound: D-Ribulose 5-phosphate <=> L-3,4-Dihydroxybutan-2-one 4-phosphate. D-Ribulose 5-phosphate <=> L-3,4-Dihydroxybutan-2-one 4-phosphate + Formate (R07281, EC 4.1.99.12). Catalysed by 3,4-dihydroxy 2-butanone 4-phosphate synthase: ribB (FEM41_01790).
6) 5-Amino-6-(1-D-ribitylamino)uracil + L-3,4-Dihydroxybutan-2-one 4-phosphate <=> 6,7-Dimethyl-8-(D-ribityl)lumazine. 5-Amino-6-(1-D-ribitylamino)uracil + L-3,4-Dihydroxybutan-2-one 4-phosphate <=> 6,7-Dimethyl-8-(D-ribityl)lumazine + 2 H2O + Orthophosphate (R04457, EC 2.5.1.78). Catalysed by 6,7-dimethyl-8-ribityllumazine synthase: ribE (FEM41_10875).
7) 6,7-Dimethyl-8-(D-ribityl)lumazine <=> Riboflavin. 2 6,7-Dimethyl-8-(D-ribityl)lumazine <=> Riboflavin + 5-Amino-6-(1-D-ribitylamino)uracil (R00066, EC 2.5.1.9). Catalysed by riboflavin synthase: FEM41_16410.
8) Riboflavin <=> FMN. ATP + Riboflavin <=> ADP + FMN (R00549, EC 2.7.1.26). Catalysed by riboflavin kinase / FMN adenylyltransferase: ribF (FEM41_09240).
9) FMN <=> FAD. ATP + FMN <=> Diphosphate + FAD (R00161, EC 2.7.7.2). Catalysed by riboflavin kinase / FMN adenylyltransferase: ribF.

Menaquinone biosynthesis, chorismate (+ polyprenyl-PP) => menaquinol (module M00116, complete in this genome):
1) Chorismate <=> Isochorismate (R01717, EC 5.4.4.2). Catalysed by isochorismate synthase: FEM41_12940; menaquinone-specific isochorismate synthase: menF (FEM41_22240).
2) Isochorismate <=> 2-Succinyl-5-enolpyruvyl-6-hydroxy-3-cyclohexene-1-carboxylate. Isochorismate + 2-Oxoglutarate <=> 2-Succinyl-5-enolpyruvyl-6-hydroxy-3-cyclohexene-1-carboxylate + CO2 (R08165, EC 2.2.1.9). Catalysed by 2-succinyl-5-enolpyruvyl-6-hydroxy-3-cyclohexene-1-carboxylate synthase: menD (FEM41_22235).
3) 2-Succinyl-5-enolpyruvyl-6-hydroxy-3-cyclohexene-1-carboxylate <=> (1R,6R)-6-Hydroxy-2-succinylcyclohexa-2,4-diene-1-carboxylate. 2-Succinyl-5-enolpyruvyl-6-hydroxy-3-cyclohexene-1-carboxylate <=> (1R,6R)-6-Hydroxy-2-succinylcyclohexa-2,4-diene-1-carboxylate + Pyruvate (R08166, EC 4.2.99.20). Catalysed by 2-succinyl-6-hydroxy-2,4-cyclohexadiene-1-carboxylate synthase: menH (FEM41_22230).
4) (1R,6R)-6-Hydroxy-2-succinylcyclohexa-2,4-diene-1-carboxylate <=> 2-Succinylbenzoate. 2-Succinylbenzoate + H2O <=> (1R,6R)-6-Hydroxy-2-succinylcyclohexa-2,4-diene-1-carboxylate (R04031, EC 4.2.1.113). Catalysed by o-succinylbenzoate synthase: menC (FEM41_22220).
5) 2-Succinylbenzoate <=> 2-Succinylbenzoyl-CoA. ATP + 2-Succinylbenzoate + CoA <=> AMP + Diphosphate + 2-Succinylbenzoyl-CoA (R04030, EC 6.2.1.26). Catalysed by o-succinylbenzoate---CoA ligase: menE (FEM41_22215).
6) 2-Succinylbenzoyl-CoA <=> 1,4-Dihydroxy-2-naphthoyl-CoA. 2-Succinylbenzoyl-CoA <=> 1,4-Dihydroxy-2-naphthoyl-CoA + H2O (R07263, EC 4.1.3.36). Catalysed by naphthoate synthase: menB (FEM41_22225).
7) 1,4-Dihydroxy-2-naphthoyl-CoA <=> 1,4-Dihydroxy-2-naphthoate. 1,4-Dihydroxy-2-naphthoyl-CoA + H2O <=> 1,4-Dihydroxy-2-naphthoate + CoA (R07262, EC 3.1.2.28). Catalysed by 1,4-dihydroxy-2-naphthoyl-CoA hydrolase: menI (FEM41_16255).
8) 1,4-Dihydroxy-2-naphthoate + all-trans-Polyprenyl diphosphate <=> Demethylmenaquinol. all-trans-Polyprenyl diphosphate + 1,4-Dihydroxy-2-naphthoate <=> Demethylmenaquinol + Diphosphate + CO2 (R10757, EC 2.5.1.74). Catalysed by 1,4-dihydroxy-2-naphthoate polyprenyltransferase: menA (FEM41_06285).
9) Demethylmenaquinol <=> Menaquinol. Demethylmenaquinol + S-Adenosyl-L-methionine <=> Menaquinol + S-Adenosyl-L-homocysteine (R09736, EC 2.1.1.163). Catalysed by demethylmenaquinone methyltransferase / 2-methoxy-6-polyprenyl-1,4-benzoquinol methylase: ubiE (FEM41_06780).

Ubiquinone biosynthesis, prokaryotes, chorismate (+ polyprenyl-PP) => ubiquinol (module M00117, complete in this genome):
1) Chorismate <=> 4-Hydroxybenzoate. 4-Hydroxybenzoate + Pyruvate <=> Chorismate (R01302, EC 4.1.3.40). Catalysed by chorismate lyase: ubiC (FEM41_07205).
2) 4-Hydroxybenzoate + all-trans-Polyprenyl diphosphate <=> 4-Hydroxy-3-polyprenylbenzoate. all-trans-Polyprenyl diphosphate + 4-Hydroxybenzoate <=> 4-Hydroxy-3-polyprenylbenzoate + Diphosphate (R05000, EC 2.5.1.39). Catalysed by 4-hydroxybenzoate polyprenyltransferase: FEM41_07210.
3) 4-Hydroxy-3-polyprenylbenzoate <=> 2-Polyprenylphenol. 2-Polyprenylphenol + CO2 <=> 4-Hydroxy-3-polyprenylbenzoate (R04985, EC 4.1.1.98). Catalysed by 4-hydroxy-3-polyprenylbenzoate decarboxylase: ubiD (FEM41_06820); flavin prenyltransferase: FEM41_02370, FEM41_10755, FEM41_22505.
4) 2-Polyprenylphenol <=> 2-Polyprenyl-6-hydroxyphenol. 2-Polyprenylphenol + NADPH + H+ + Oxygen <=> 2-Polyprenyl-6-hydroxyphenol + NADP+ + H2O (R08768, EC 1.14.13.240). Catalysed by 2-polyprenylphenol 6-hydroxylase: ubiI (FEM41_00815).
5) 2-Polyprenyl-6-hydroxyphenol <=> 2-Polyprenyl-6-methoxyphenol. 2-Polyprenyl-6-hydroxyphenol + S-Adenosyl-L-methionine <=> 2-Polyprenyl-6-methoxyphenol + S-Adenosyl-L-homocysteine (R08769, EC 2.1.1.222). Catalysed by 2-polyprenyl-6-hydroxyphenyl methylase / 3-demethylubiquinone-9 3-methyltransferase: ubiG (FEM41_22145).
6) 2-Polyprenyl-6-methoxyphenol <=> 2-Methoxy-6-all-trans-polyprenyl-1,4-benzoquinol. 2-Polyprenyl-6-methoxyphenol + Oxygen <=> 2-Methoxy-6-all-trans-polyprenyl-1,4-benzoquinol + H2O (R12658, EC 1.14.13.-). Catalysed by 2-octaprenyl-6-methoxyphenol hydroxylase: ubiH (FEM41_00820).
7) 2-Methoxy-6-all-trans-polyprenyl-1,4-benzoquinol <=> 5-Methoxy-2-methyl-3-(all-trans-polyprenyl)benzene-1,4-diol. S-Adenosyl-L-methionine + 2-Methoxy-6-all-trans-polyprenyl-1,4-benzoquinol <=> S-Adenosyl-L-homocysteine + 5-Methoxy-2-methyl-3-(all-trans-polyprenyl)benzene-1,4-diol (R09737, EC 2.1.1.201). Catalysed by demethylmenaquinone methyltransferase / 2-methoxy-6-polyprenyl-1,4-benzoquinol methylase: ubiE.
8) 5-Methoxy-2-methyl-3-(all-trans-polyprenyl)benzene-1,4-diol <=> 3-Demethylubiquinol. 5-Methoxy-2-methyl-3-(all-trans-polyprenyl)benzene-1,4-diol + Reduced acceptor + Oxygen <=> 3-Demethylubiquinol + Acceptor + H2O (R12067, EC 1.14.99.60). Catalysed by 3-demethoxyubiquinol 3-hydroxylase: ubiF (FEM41_13200).
9) 3-Demethylubiquinol <=> Ubiquinol. S-Adenosyl-L-methionine + 3-Demethylubiquinol <=> S-Adenosyl-L-homocysteine + Ubiquinol (R12657, EC 2.1.1.64). Catalysed by 2-polyprenyl-6-hydroxyphenyl methylase / 3-demethylubiquinone-9 3-methyltransferase: ubiG.

C5 isoprenoid biosynthesis, non-mevalonate pathway (module M00096, complete in this genome):
1) D-Glyceraldehyde 3-phosphate + Pyruvate <=> 1-Deoxy-D-xylulose 5-phosphate. Pyruvate + D-Glyceraldehyde 3-phosphate <=> 1-Deoxy-D-xylulose 5-phosphate + CO2 (R05636, EC 2.2.1.7). Catalysed by 1-deoxy-D-xylulose-5-phosphate synthase: FEM41_10900.
2) 1-Deoxy-D-xylulose 5-phosphate <=> 2-C-Methyl-D-erythritol 4-phosphate. 2-C-Methyl-D-erythritol 4-phosphate + NADP+ <=> 1-Deoxy-D-xylulose 5-phosphate + NADPH + H+ (R05688, EC 1.1.1.267). Catalysed by 1-deoxy-D-xylulose-5-phosphate reductoisomerase: ispC (FEM41_10020).
3) 2-C-Methyl-D-erythritol 4-phosphate <=> 4-(Cytidine 5'-diphospho)-2-C-methyl-D-erythritol. 2-C-Methyl-D-erythritol 4-phosphate + CTP <=> 4-(Cytidine 5'-diphospho)-2-C-methyl-D-erythritol + Diphosphate (R05633, EC 2.7.7.60). Catalysed by 2-C-methyl-D-erythritol 4-phosphate cytidylyltransferase: ispD (FEM41_00130).
4) 4-(Cytidine 5'-diphospho)-2-C-methyl-D-erythritol <=> 2-Phospho-4-(cytidine 5'-diphospho)-2-C-methyl-D-erythritol. 4-(Cytidine 5'-diphospho)-2-C-methyl-D-erythritol + ATP <=> 2-Phospho-4-(cytidine 5'-diphospho)-2-C-methyl-D-erythritol + ADP (R05634, EC 2.7.1.148). Catalysed by 4-diphosphocytidyl-2-C-methyl-D-erythritol kinase: ispE (FEM41_19345).
5) 2-Phospho-4-(cytidine 5'-diphospho)-2-C-methyl-D-erythritol <=> 2-C-Methyl-D-erythritol 2,4-cyclodiphosphate. 2-Phospho-4-(cytidine 5'-diphospho)-2-C-methyl-D-erythritol <=> 2-C-Methyl-D-erythritol 2,4-cyclodiphosphate + CMP (R05637, EC 4.6.1.12). Catalysed by 2-C-methyl-D-erythritol 2,4-cyclodiphosphate synthase: ispF (FEM41_00125).
6) 2-C-Methyl-D-erythritol 2,4-cyclodiphosphate <=> 1-Hydroxy-2-methyl-2-butenyl 4-diphosphate. 2-C-Methyl-D-erythritol 2,4-cyclodiphosphate + 2 Reduced ferredoxin <=> 1-Hydroxy-2-methyl-2-butenyl 4-diphosphate + H2O + 2 Oxidized ferredoxin (R08689, EC 1.17.7.1). Catalysed by (E)-4-hydroxy-3-methylbut-2-enyl-diphosphate synthase: ispG (FEM41_23425). Alternatively: 1-Hydroxy-2-methyl-2-butenyl 4-diphosphate + H2O + Oxidized flavodoxin <=> 2-C-Methyl-D-erythritol 2,4-cyclodiphosphate + Reduced flavodoxin (R10859, EC 1.17.7.3). Catalysed by (E)-4-hydroxy-3-methylbut-2-enyl-diphosphate synthase: ispG.
7) 1-Hydroxy-2-methyl-2-butenyl 4-diphosphate <=> Isopentenyl diphosphate. 1-Hydroxy-2-methyl-2-butenyl 4-diphosphate + 2 Reduced ferredoxin + 2 H+ <=> Isopentenyl diphosphate + 2 Oxidized ferredoxin + H2O (R05884, EC 1.17.7.4). Catalysed by 4-hydroxy-3-methylbut-2-en-1-yl diphosphate reductase: ispH (FEM41_09260).
8) Isopentenyl diphosphate <=> Dimethylallyl diphosphate (R01123, EC 5.3.3.2). Catalysed by isopentenyl-diphosphate Delta-isomerase: FEM41_17275, FEM41_17790, FEM41_24350.

Siroheme biosynthesis, glutamyl-tRNA => siroheme (module M00846, complete in this genome):
1) L-Glutamyl-tRNA(Glu) <=> (S)-4-Amino-5-oxopentanoate. Reaction R04109 (hemA), as in step 2 of module M00121.
2) (S)-4-Amino-5-oxopentanoate <=> 5-Aminolevulinate. Reaction R02272 (hemL), as in step 3 of module M00121.
3) 5-Aminolevulinate <=> Porphobilinogen. Reaction R00036 (hemB), as in step 4 of module M00121.
4) Porphobilinogen <=> Hydroxymethylbilane. Reaction R00084 (hemC), as in step 5 of module M00121.
5) Hydroxymethylbilane <=> Uroporphyrinogen III. Reaction R03165 (hemD), as in step 6 of module M00121.
6) Uroporphyrinogen III <=> Precorrin 2. 2 S-Adenosyl-L-methionine + Uroporphyrinogen III <=> 2 S-Adenosyl-L-homocysteine + Precorrin 2 (R03194, EC 2.1.1.107). Catalysed by uroporphyrin-III C-methyltransferase / precorrin-2 dehydrogenase / sirohydrochlorin ferrochelatase: cobA (FEM41_03570); uroporphyrin-III C-methyltransferase: hemX (FEM41_06650).
7) Precorrin 2 <=> Sirohydrochlorin. Precorrin 2 + NAD+ <=> Sirohydrochlorin + NADH + H+ (R03947, EC 1.3.1.76). Catalysed by uroporphyrin-III C-methyltransferase / precorrin-2 dehydrogenase / sirohydrochlorin ferrochelatase: cobA.
8) Sirohydrochlorin <=> Siroheme. Siroheme + 2 H+ <=> Fe2+ + Sirohydrochlorin (R02864, EC 4.99.1.4). Catalysed by uroporphyrin-III C-methyltransferase / precorrin-2 dehydrogenase / sirohydrochlorin ferrochelatase: cobA.

Ubiquinone biosynthesis, O2-independent, prokaryotes, chorismate (+ polyprenyl-PP) => ubiquinol (module M00989, complete in this genome):
1) Chorismate <=> 4-Hydroxybenzoate. Reaction R01302 (ubiC), as in step 1 of module M00117.
2) 4-Hydroxybenzoate + all-trans-Polyprenyl diphosphate <=> 4-Hydroxy-3-polyprenylbenzoate. Reaction R05000 (FEM41_07210), as in step 2 of module M00117.
3) 4-Hydroxy-3-polyprenylbenzoate <=> 2-Polyprenylphenol. Reaction R04985 (ubiD, FEM41_02370, FEM41_10755, FEM41_22505), as in step 3 of module M00117.
4) 2-Polyprenylphenol <=> 2-Polyprenyl-6-hydroxyphenol. 2-Polyprenylphenol + Prephenate + Acceptor <=> 2-Polyprenyl-6-hydroxyphenol + Phenylpyruvate + CO2 + Reduced acceptor (R13439, EC 1.97.1.15). Catalysed by 2-(all-trans-polyprenyl)phenol 6-hydroxylase (prephenate) UbiU: FEM41_08280; 2-(all-trans-polyprenyl)phenol 6-hydroxylase (prephenate) UbiV: FEM41_08275.
5) 2-Polyprenyl-6-hydroxyphenol <=> 2-Polyprenyl-6-methoxyphenol. Reaction R08769 (ubiG), as in step 5 of module M00117.
6) 2-Polyprenyl-6-methoxyphenol <=> 2-Methoxy-6-all-trans-polyprenyl-1,4-benzoquinol. 2-Polyprenyl-6-methoxyphenol + Prephenate + Acceptor <=> 2-Methoxy-6-all-trans-polyprenyl-1,4-benzoquinol + Phenylpyruvate + CO2 + Reduced acceptor (R13440, EC 1.97.1.15). Catalysed by 2-(all-trans-polyprenyl)phenol 6-hydroxylase (prephenate) UbiU: FEM41_08280; 2-(all-trans-polyprenyl)phenol 6-hydroxylase (prephenate) UbiV: FEM41_08275.
7) 2-Methoxy-6-all-trans-polyprenyl-1,4-benzoquinol <=> 5-Methoxy-2-methyl-3-(all-trans-polyprenyl)benzene-1,4-diol. Reaction R09737 (ubiE), as in step 7 of module M00117.
8) 5-Methoxy-2-methyl-3-(all-trans-polyprenyl)benzene-1,4-diol <=> 3-Demethylubiquinol. 5-Methoxy-2-methyl-3-(all-trans-polyprenyl)benzene-1,4-diol + Prephenate + Acceptor <=> 3-Demethylubiquinol + Phenylpyruvate + CO2 + Reduced acceptor (R13441, EC 1.97.1.15). Catalysed by 2-(all-trans-polyprenyl)phenol 6-hydroxylase (prephenate) UbiU: FEM41_08280; 2-(all-trans-polyprenyl)phenol 6-hydroxylase (prephenate) UbiV: FEM41_08275.
9) 3-Demethylubiquinol <=> Ubiquinol. Reaction R12657 (ubiG), as in step 9 of module M00117.

Shikimate pathway, phosphoenolpyruvate + erythrose-4P => chorismate (module M00022, complete in this genome):
1) Phosphoenolpyruvate + D-Erythrose 4-phosphate <=> 2-Dehydro-3-deoxy-D-arabino-heptonate 7-phosphate. Phosphoenolpyruvate + D-Erythrose 4-phosphate + H2O <=> 2-Dehydro-3-deoxy-D-arabino-heptonate 7-phosphate + Orthophosphate (R01826, EC 2.5.1.54). Catalysed by 3-deoxy-7-phosphoheptulonate synthase: aroG (FEM41_13630), FEM41_16210, FEM41_16215, aroF (FEM41_23895).
2) 2-Dehydro-3-deoxy-D-arabino-heptonate 7-phosphate <=> 3-Dehydroquinate. 2-Dehydro-3-deoxy-D-arabino-heptonate 7-phosphate <=> 3-Dehydroquinate + Orthophosphate (R03083, EC 4.2.3.4). Catalysed by 3-dehydroquinate synthase: aroB (FEM41_03600).
3) 3-Dehydroquinate <=> 3-Dehydroshikimate. 3-Dehydroquinate <=> 3-Dehydroshikimate + H2O (R03084, EC 4.2.1.10). Catalysed by 3-dehydroquinate dehydratase II: aroQ (FEM41_03090).
4) 3-Dehydroshikimate <=> Shikimate. Shikimate + NADP+ <=> 3-Dehydroshikimate + NADPH + H+ (R02413, EC 1.1.1.25). Catalysed by shikimate dehydrogenase: aroE (FEM41_03175).
5) Shikimate <=> Shikimate 3-phosphate. ATP + Shikimate <=> ADP + Shikimate 3-phosphate (R02412, EC 2.7.1.71). Catalysed by shikimate kinase: aroK (FEM41_03605), aroL (FEM41_24270).
6) Shikimate 3-phosphate <=> 5-O-(1-Carboxyvinyl)-3-phosphoshikimate. Phosphoenolpyruvate + Shikimate 3-phosphate <=> Orthophosphate + 5-O-(1-Carboxyvinyl)-3-phosphoshikimate (R03460, EC 2.5.1.19). Catalysed by 3-phosphoshikimate 1-carboxyvinyltransferase: aroA (FEM41_14370).
7) 5-O-(1-Carboxyvinyl)-3-phosphoshikimate <=> Chorismate. 5-O-(1-Carboxyvinyl)-3-phosphoshikimate <=> Chorismate + Orthophosphate (R01714, EC 4.2.3.5). Catalysed by chorismate synthase: aroC (FEM41_22595).

Tryptophan biosynthesis, chorismate => tryptophan (module M00023, complete in this genome):
1) Chorismate <=> Anthranilate. Chorismate + Ammonia <=> Anthranilate + Pyruvate + H2O (R00985, EC 4.1.3.27). Catalysed by anthranilate synthase component I: FEM41_18995; anthranilate synthase component II: FEM41_19000. Alternatively: Chorismate + L-Glutamine <=> Anthranilate + Pyruvate + L-Glutamate (R00986, EC 4.1.3.27). Catalysed by anthranilate synthase component I: FEM41_18995; anthranilate synthase component II: FEM41_19000.
2) Anthranilate <=> N-(5-Phospho-D-ribosyl)anthranilate. N-(5-Phospho-D-ribosyl)anthranilate + Diphosphate <=> Anthranilate + 5-Phospho-alpha-D-ribose 1-diphosphate (R01073, EC 2.4.2.18). Catalysed by anthranilate phosphoribosyltransferase: trpD (FEM41_11930), trpD (FEM41_19005).
3) N-(5-Phospho-D-ribosyl)anthranilate <=> 1-(2-Carboxyphenylamino)-1-deoxy-D-ribulose 5-phosphate (R03509, EC 5.3.1.24). Catalysed by phosphoribosylanthranilate isomerase: FEM41_11855; indole-3-glycerol phosphate synthase / phosphoribosylanthranilate isomerase: trpCF (FEM41_19010).
4) 1-(2-Carboxyphenylamino)-1-deoxy-D-ribulose 5-phosphate <=> Indoleglycerol phosphate. 1-(2-Carboxyphenylamino)-1-deoxy-D-ribulose 5-phosphate <=> Indoleglycerol phosphate + CO2 + H2O (R03508, EC 4.1.1.48). Catalysed by indole-3-glycerol phosphate synthase: FEM41_11935; indole-3-glycerol phosphate synthase / phosphoribosylanthranilate isomerase: trpCF.
5) Indoleglycerol phosphate <=> L-Tryptophan. L-Serine + Indoleglycerol phosphate <=> L-Tryptophan + D-Glyceraldehyde 3-phosphate + H2O (R02722, EC 4.2.1.20). Catalysed by tryptophan synthase alpha chain: trpA (FEM41_11860), trpA (FEM41_19020); tryptophan synthase beta chain: trpB (FEM41_19015).

Threonine biosynthesis, aspartate => homoserine => threonine (module M00018, complete in this genome):
1) L-Aspartate <=> 4-Phospho-L-aspartate. ATP + L-Aspartate <=> ADP + 4-Phospho-L-aspartate (R00480, EC 2.7.2.4). Catalysed by aspartate kinase: lysC (FEM41_07165); bifunctional aspartokinase / homoserine dehydrogenase 1: thrA (FEM41_09160); bifunctional aspartokinase / homoserine dehydrogenase 2: FEM41_06330.
2) 4-Phospho-L-aspartate <=> L-Aspartate 4-semialdehyde. L-Aspartate 4-semialdehyde + Orthophosphate + NADP+ <=> 4-Phospho-L-aspartate + NADPH + H+ (R02291, EC 1.2.1.11). Catalysed by aspartate-semialdehyde dehydrogenase: asd (FEM41_03795).
3) L-Aspartate 4-semialdehyde <=> L-Homoserine. L-Homoserine + NAD+ <=> L-Aspartate 4-semialdehyde + NADH + H+ (R01773, EC 1.1.1.3). Catalysed by bifunctional aspartokinase / homoserine dehydrogenase 1: thrA; bifunctional aspartokinase / homoserine dehydrogenase 2: FEM41_06330. Alternatively: L-Homoserine + NADP+ <=> L-Aspartate 4-semialdehyde + NADPH + H+ (R01775, EC 1.1.1.3). Catalysed by bifunctional aspartokinase / homoserine dehydrogenase 1: thrA; bifunctional aspartokinase / homoserine dehydrogenase 2: FEM41_06330.
4) L-Homoserine <=> O-Phospho-L-homoserine. ATP + L-Homoserine <=> ADP + O-Phospho-L-homoserine (R01771, EC 2.7.1.39). Catalysed by homoserine kinase: thrB (FEM41_09165).
5) O-Phospho-L-homoserine <=> L-Threonine. O-Phospho-L-homoserine + H2O <=> L-Threonine + Orthophosphate (R01466, EC 4.2.3.1). Catalysed by threonine synthase: thrC (FEM41_09170).

Pantothenate biosynthesis, valine/L-aspartate => pantothenate (module M00119, complete in this genome):
1) L-Valine <=> 3-Methyl-2-oxobutanoic acid. Reaction R01214 (FEM41_06515), as in step 5 of module M00019.
2) 3-Methyl-2-oxobutanoic acid <=> 2-Dehydropantoate. 5,10-Methylenetetrahydrofolate + 3-Methyl-2-oxobutanoic acid + H2O <=> Tetrahydrofolate + 2-Dehydropantoate (R01226, EC 2.1.2.11). Catalysed by 3-methyl-2-oxobutanoate hydroxymethyltransferase: panB (FEM41_09855).
3) 2-Dehydropantoate <=> (R)-Pantoate. (R)-Pantoate + NADP+ <=> 2-Dehydropantoate + NADPH + H+ (R02472, EC 1.1.1.169). Catalysed by 2-dehydropantoate 2-reductase: panE (FEM41_10935), FEM41_23315.
4) New starting compound: L-Aspartate <=> beta-Alanine. L-Aspartate <=> beta-Alanine + CO2 (R00489, EC 4.1.1.11). Catalysed by aspartate 1-decarboxylase: panD (FEM41_09845).
5) (R)-Pantoate + beta-Alanine <=> Pantothenate. ATP + (R)-Pantoate + beta-Alanine <=> AMP + Diphosphate + Pantothenate (R02473, EC 6.3.2.1). Catalysed by pantoate--beta-alanine ligase: panC (FEM41_09850).

Leucine biosynthesis, 2-oxoisovalerate => 2-oxoisocaproate (module M00432, complete in this genome):
1) 3-Methyl-2-oxobutanoic acid + Acetyl-CoA <=> alpha-Isopropylmalate. alpha-Isopropylmalate + CoA <=> Acetyl-CoA + 3-Methyl-2-oxobutanoic acid + H2O (R01213, EC 2.3.3.13). Catalysed by 2-isopropylmalate synthase: leuA (FEM41_09440).
2) alpha-Isopropylmalate <=> (2R,3S)-3-Isopropylmalate. alpha-Isopropylmalate <=> 2-Isopropylmaleate + H2O (R03968, EC 4.2.1.33). Catalysed by 3-isopropylmalate/(R)-2-methylmalate dehydratase large subunit: leuC (FEM41_09430); 3-isopropylmalate/(R)-2-methylmalate dehydratase small subunit: leuD (FEM41_09425). Then: (2R,3S)-3-Isopropylmalate <=> 2-Isopropylmaleate + H2O (R04001, EC 4.2.1.33). Catalysed by 3-isopropylmalate/(R)-2-methylmalate dehydratase large subunit: leuC; 3-isopropylmalate/(R)-2-methylmalate dehydratase small subunit: leuD.
